Citrate cycle (TCA cycle) in Prevotella melaninogenica ATCC 25845
Subsystem of 553174.6 (emmamglass/Bacterial_Pathogens_GENRE_Database), a genome-scale metabolic model of Prevotella melaninogenica ATCC 25845. It holds 5 reactions and 10 genes.
The model file names no subsystems; reactions are grouped by the subsystem or pathway that their identifiers have in BiGG, VMH, KEGG or MetaCyc, so a group may be only a fragment of its pathway.
Gene identifiers with a prefix, such as pmz:HMPREF0659_A6986, appear to be sequence matches in KEGG and can belong to other species.

1. Pyruvic Carboxylase (rxn28116_c), EC 6.4.1.1
   ATP + Pyruvate + H2CO3 -> Oxaloacetate + ADP + Phosphate + H+  (cytosol)
   Genes: pmz:HMPREF0659_A6986

2. Malate Dehydrogenase (Nad) (rxn34245_c), EC 1.1.1.299, 1.1.1.37
   NAD + L-Malate <-> NADH + Oxaloacetate + H+  (cytosol)
   Genes: pmz:HMPREF0659_A5283

3. Complex_II (rxn30643_c), EC 1.3.5.1
   Succinate + Q <-> QH2 + Fumarate  (cytosol)
   Genes: pmz:HMPREF0659_A5049 or pmz:HMPREF0659_A5048 or pmz:HMPREF0659_A5047 or caba:SBC2_75270 or lct:BI355_0451

4. Fumarate Hydratase (rxn33856_c), EC 4.2.1.2
   L-Malate <-> H2O + Fumarate  (cytosol)
   Genes: pmz:HMPREF0659_A6519

5. Succinate Thiokinase (rxn28991_c), EC 6.2.1.5
   ATP + CoA + Succinate <-> ADP + Phosphate + Succinyl-CoA  (cytosol)
   Genes: pmz:HMPREF0659_A5761 or pmz:HMPREF0659_A5760

Genes: pmz:HMPREF0659_A6986, pmz:HMPREF0659_A5049, pmz:HMPREF0659_A5048, pmz:HMPREF0659_A5047, caba:SBC2_75270, lct:BI355_0451, pmz:HMPREF0659_A6519, pmz:HMPREF0659_A5761, pmz:HMPREF0659_A5760, pmz:HMPREF0659_A5283